AGORA2 Streptococcus agalactiae FSL S3 005: Transport, extracellular (part 2 of 3)
Organism: Streptococcus agalactiae FSL S3 005
467 reactions and 130 genes.

- meso-2,6-Diaminoheptanedioate [extracellular space] + ATP [cytosol] + Water [cytosol] => meso-2,6-Diaminoheptanedioate [cytosol] + ADP [cytosol] + proton [cytosol] + hydrogenphosphate [cytosol]. M-diaminopimelic acid ABC transport, no gene assigned.
- Diclofenac Acyl Glucuronide [extracellular space] => Diclofenac Acyl Glucuronide [cytosol]. transport of D-Glucuronate Diclofenac Acyl Glucuronide, encoded by 1154804.3.981_58.peg.
- Diclofenac [cytosol] => Diclofenac [extracellular space]. beta-glucuronidase reaction product export Diclofenac, no gene assigned.
- Di-N-Desethylamiodarone Glucuronide Conjugate (DDEA_Glc) [extracellular space] => Di-N-Desethylamiodarone Glucuronide Conjugate (DDEA_Glc) [cytosol]. transport of D-Glucuronate Di-N-Desethylamiodarone Glucuronide Conjugate (DDEA_Glc), encoded by 1154804.3.981_58.peg.
- Di-N-Desethylamiodarone (DDEA) [cytosol] => Di-N-Desethylamiodarone (DDEA) [extracellular space]. beta-glucuronidase reaction product export Di-N-Desethylamiodarone (DDEA), no gene assigned.
- Desmethylastemozole Glucuronide [extracellular space] => Desmethylastemozole Glucuronide [cytosol]. transport of D-Glucuronate Desmethylastemozole Glucuronide, encoded by 1154804.3.981_58.peg.
- Desmethylastemizole [cytosol] => Desmethylastemizole [extracellular space]. beta-glucuronidase reaction product export Desmethylastemizole, no gene assigned.
- ATP [cytosol] + Gemcitabine [extracellular space] + Water [cytosol] => ADP [cytosol] + Gemcitabine [cytosol] + proton [cytosol] + hydrogenphosphate [cytosol]. Gemcitabine (2,2-difluorodeoxycytidine) Purine nucleoside ABC transporter, encoded by 1154804.3.345_25.peg or 1154804.3.346_24.peg or 1154804.3.347_23.peg or 1154804.3.348_22.peg or 1154804.3.354_23.peg.
- 2,2-Difluorodeoxyuridine [cytosol] => 2,2-Difluorodeoxyuridine [extracellular space]. 2,2-Difluorodeoxyuridine export, encoded by 1154804.3.345_25.peg or 1154804.3.346_24.peg or 1154804.3.347_23.peg or 1154804.3.348_22.peg or 1154804.3.354_23.peg.
- Digoxin 16-Glucuronide [extracellular space] => Digoxin 16-Glucuronide [cytosol]. transport of D-Glucuronate Digoxin 16-Glucuronide, encoded by 1154804.3.981_58.peg.
- Digoxin [cytosol] => Digoxin [extracellular space]. beta-glucuronidase reaction product export Digoxin, no gene assigned.
- Deleobuvir Glucuronide [extracellular space] => Deleobuvir Glucuronide [cytosol]. transport of D-Glucuronate Deleobuvir Glucuronide, encoded by 1154804.3.981_58.peg.
- Deleobuvir [cytosol] => Deleobuvir [extracellular space]. beta-glucuronidase reaction product export Deleobuvir, no gene assigned.
- 5-O-Desmethyl Donepezil [cytosol] => 5-O-Desmethyl Donepezil [extracellular space]. beta-glucuronidase reaction product export 5-O-Desmethyl Donepezil, no gene assigned.
- 6-O-Desmethyldonepezil [cytosol] => 6-O-Desmethyldonepezil [extracellular space]. beta-glucuronidase reaction product export 6-O-Desmethyldonepezil, no gene assigned.
- Donepezil Metabolite M11 [extracellular space] => Donepezil Metabolite M11 [cytosol]. transport of D-Glucuronate Donepezil Metabolite M11, encoded by 1154804.3.981_58.peg.
- Donepezil Metabolite M12 [extracellular space] => Donepezil Metabolite M12 [cytosol]. transport of D-Glucuronate Donepezil Metabolite M12, encoded by 1154804.3.981_58.peg.
- Donepezil Metabolite M13 [extracellular space] => Donepezil Metabolite M13 [cytosol]. transport of D-Glucuronate Donepezil Metabolite M13, encoded by 1154804.3.981_58.peg.
- Donepezil Metabolite M14 [extracellular space] => Donepezil Metabolite M14 [cytosol]. transport of D-Glucuronate Donepezil Metabolite M14, encoded by 1154804.3.981_58.peg.
- Donepezil Metabolite M9 [cytosol] => Donepezil Metabolite M9 [extracellular space]. beta-glucuronidase reaction product export Donepezil Metabolite M9, no gene assigned.
- Etravarine Dihydroxylated Glucuronide [extracellular space] => Etravarine Dihydroxylated Glucuronide [cytosol]. transport of D-Glucuronate Etravarine Dihydroxylated Glucuronide, encoded by 1154804.3.981_58.peg.
- Etravarine Dihydroxylated (M4, M5, M6) [cytosol] => Etravarine Dihydroxylated (M4, M5, M6) [extracellular space]. beta-glucuronidase reaction product export Etravarine Dihydroxylated (M4  M5  M6), no gene assigned.
- Dihydroxyvoriconazole Glucuronide [extracellular space] => Dihydroxyvoriconazole Glucuronide [cytosol]. transport of D-Glucuronate Dihydroxyvoriconazole Glucuronide, encoded by 1154804.3.981_58.peg.
- Dihydroxyvoriconazole [cytosol] => Dihydroxyvoriconazole [extracellular space]. beta-glucuronidase reaction product export Dihydroxyvoriconazole, no gene assigned.
- ATP [cytosol] + 2-deoxy-D-ribose [extracellular space] + Water [cytosol] => ADP [cytosol] + 2-deoxy-D-ribose [cytosol] + proton [cytosol] + hydrogenphosphate [cytosol]. Deoxyribose transport via ABC system, encoded by SAG0046_RS115345 and SAG0046_RS115355 and SAG0046_RS115350 and SAG0046_RS115360.
- Dextrorphan O-Glucuronide [extracellular space] => Dextrorphan O-Glucuronide [cytosol]. transport of D-Glucuronate Dextrorphan O-Glucuronide, encoded by 1154804.3.981_58.peg.
- Dextrorphan [cytosol] => Dextrorphan [extracellular space]. beta-glucuronidase reaction product export Dextrorphan, no gene assigned.
- proton [extracellular space] + D-lactate [extracellular space] <=> proton [cytosol] + D-lactate [cytosol]. D-Lactate Transport via Proton Symport, no gene assigned.
- Efavirenz Glucuronide [extracellular space] => Efavirenz Glucuronide [cytosol]. transport of D-Glucuronate Efavirenz Glucuronide, encoded by 1154804.3.981_58.peg.
- Efavirenz [cytosol] => Efavirenz [extracellular space]. beta-glucuronidase reaction product export Efavirenz, no gene assigned.
- Eltrombopag Glucuronide (M2) [extracellular space] => Eltrombopag Glucuronide (M2) [cytosol]. transport of D-Glucuronate Eltrombopag Glucuronide (M2), encoded by 1154804.3.981_58.peg.
- Eltrombopag M3 (Glucuronide Conjugate) [extracellular space] => Eltrombopag M3 (Glucuronide Conjugate) [cytosol]. transport of D-Glucuronate Eltrombopag M3 (Glucuronide Conjugate), encoded by 1154804.3.981_58.peg.
- Eltrombopag M4 (Glucuronide Conjugate) [extracellular space] => Eltrombopag M4 (Glucuronide Conjugate) [cytosol]. transport of D-Glucuronate Eltrombopag M4 (Glucuronide Conjugate), encoded by 1154804.3.981_58.peg.
- Eltrombopag [cytosol] => Eltrombopag [extracellular space]. beta-glucuronidase reaction product export Eltrombopag, no gene assigned.
- Estradiol c [cytosol] => Estradiol c [extracellular space]. beta-glucuronidase reaction product export estradiol, no gene assigned.
- 17beta-estradiol 3-glucosiduronic acid [extracellular space] => 17beta-estradiol 3-glucosiduronic acid [cytosol]. Transport of estradiol-17-glucuronide, encoded by 1154804.3.981_58.peg.
- Estriol c [cytosol] => Estriol c [extracellular space]. beta-glucuronidase reaction product export estriol, no gene assigned.
- Estrone cytosol [cytosol] => Estrone cytosol [extracellular space]. beta-glucuronidase reaction product export estrone, no gene assigned.
- estrone 3-glucosiduronic acid [extracellular space] => estrone 3-glucosiduronic acid [cytosol]. Transport of Estrone-3-glucuronide, encoded by 1154804.3.981_58.peg.
- Ethanol [extracellular space] + proton [extracellular space] <=> Ethanol [cytosol] + proton [cytosol]. ethanol reversible transport via proton symport, no gene assigned.
- Ezetimibe Glucuronide [extracellular space] => Ezetimibe Glucuronide [cytosol]. transport of D-Glucuronate Ezetimibe Glucuronide, encoded by 1154804.3.981_58.peg.
- Ezetimibe [cytosol] => Ezetimibe [extracellular space]. beta-glucuronidase reaction product export Ezetimibe, no gene assigned.
- ATP [cytosol] + Fe2+ [extracellular space] + Water [cytosol] => ADP [cytosol] + Fe2+ [cytosol] + proton [cytosol] + hydrogenphosphate [cytosol]. iron (II) transport via ABC system, no gene assigned.
- ATP [cytosol] + Fe3+ [extracellular space] + Water [cytosol] => ADP [cytosol] + Fe3+ [cytosol] + proton [cytosol] + hydrogenphosphate [cytosol]. iron (III) transport via ABC system (EC 3.6.3.30), no gene assigned.
- ATP [cytosol] + Ferrichrome [extracellular space] + Water [cytosol] => ADP [cytosol] + Ferrichrome [cytosol] + proton [cytosol] + hydrogenphosphate [cytosol]. Ferrichrome transport via ABC module, encoded by (SAG0046_RS112590 and unknown genes or ((SAG0046_RS112580 or SAG0046_RS120900) and unknown genes.
- ATP [cytosol] + 2 Citrate [extracellular space] + Fe3+ [extracellular space] + Water [cytosol] => ADP [cytosol] + 2 Citrate [cytosol] + Fe3+ [cytosol] + proton [cytosol] + hydrogenphosphate [cytosol]. iron (III) dicitrate transport via ABC system, encoded by SAG0046_RS112575.
- ATP [cytosol] + Folate [cytosol] + Water [cytosol] => ADP [cytosol] + Folate [extracellular space] + proton [cytosol] + hydrogenphosphate [cytosol]. Folate Transport by ABCa11, encoded by 1154804.3.410_26.peg.
- Formate [extracellular space] <=> Formate [cytosol]. formate transport via diffusion, no gene assigned.
- D-Fructose [extracellular space] + Phosphoenolpyruvate [cytosol] => D-Fructose 1-phosphate [cytosol] + Pyruvate [cytosol]. D-fructose transport via PEP:Pyr PTS, encoded by unknown gene and SAG0046_RS121150 and SAG0046_RS121150 and SAG0046_RS121150 and SAG0046_RS115945.
- fluvstatin-glucuronide [extracellular space] => fluvstatin-glucuronide [cytosol]. transport of D-Glucuronate fluvstatin-glucuronide, encoded by 1154804.3.981_58.peg.
- des-isopropyl-dihydro-fluvastatin-tetranor-glucuronide [extracellular space] => des-isopropyl-dihydro-fluvastatin-tetranor-glucuronide [cytosol]. transport of D-Glucuronate des-isopropyl-dihydro-fluvastatin-tetranor-glucuronide, encoded by 1154804.3.981_58.peg.
- des-isopropyl-dihydro-fluvastatin-tetranor [cytosol] => des-isopropyl-dihydro-fluvastatin-tetranor [extracellular space]. beta-glucuronidase reaction product export des-isopropyl-dihydro-fluvastatin-tetranor, no gene assigned.
- fluvastatin [cytosol] => fluvastatin [extracellular space]. beta-glucuronidase reaction product export fluvastatin, no gene assigned.
- galactitol [extracellular space] + Phosphoenolpyruvate [cytosol] => Galactitol 1-phosphate [cytosol] + Pyruvate [cytosol]. Galactitol transport via PEP:Pyr PTS, encoded by unknown genes and SAG0046_RS115945 and SAG0046_RS117320.
- ATP [cytosol] + D-Galactose [extracellular space] + Water [cytosol] => ADP [cytosol] + D-Galactose [cytosol] + proton [cytosol] + hydrogenphosphate [cytosol]. D-galactose transport via ABC system (EC 3.6.3.17), no gene assigned.
- D-Glucosamine [extracellular space] + Phosphoenolpyruvate [cytosol] => D-Glucosamine 6-phosphate [cytosol] + Pyruvate [cytosol]. D-glucosamine transport via PEP:Pyr PTS, encoded by unknown gene and SAG0046_RS115945.
- ATP [cytosol] + gamma-butyrobetaine [extracellular space] + Water [cytosol] => ADP [cytosol] + gamma-butyrobetaine [cytosol] + proton [cytosol] + hydrogenphosphate [cytosol]. gbbtn[c] ABC transport, encoded by SAG0046_RS117360 and SAG0046_RS117355 and SAG0046_RS117360.
- glucuronide-conjugate of 3-methoxy-acetaminophen [extracellular space] => glucuronide-conjugate of 3-methoxy-acetaminophen [cytosol]. transport of D-Glucuronate glucuronide-conjugate of 3-methoxy-acetaminophen, encoded by 1154804.3.981_58.peg.
- D-glucuronate [extracellular space] + proton [extracellular space] <=> D-glucuronate [cytosol] + proton [cytosol]. glucuronate transport in via proton symport, no gene assigned.
- ATP [cytosol] + D-glucose [extracellular space] + Water [cytosol] => ADP [cytosol] + D-glucose [cytosol] + proton [cytosol] + hydrogenphosphate [cytosol]. D-glucose transport via ABC system (EC 3.6.3.17), encoded by SAG0046_RS115245.
- D-glucose [extracellular space] + Phosphoenolpyruvate [cytosol] => D-Glucose 6-phosphate [cytosol] + Pyruvate [cytosol]. D-glucose transport via PEP:Pyr PTS, encoded by (unknown gene and SAG0046_RS115945 and unknown genes or (SAG0046_RS115080 and SAG0046_RS115080).
- ATP [cytosol] + L-glutamine [extracellular space] + Water [cytosol] => ADP [cytosol] + L-glutamine [cytosol] + proton [cytosol] + hydrogenphosphate [cytosol]. L-glutamine transport via ABC system (EC 3.6.3.21), encoded by 1154804.3.462_24.peg.
- Galantamine Glucuronide [extracellular space] => Galantamine Glucuronide [cytosol]. transport of D-Glucuronate Galantamine Glucuronide, encoded by 1154804.3.981_58.peg.
- Galantamine [cytosol] => Galantamine [extracellular space]. beta-glucuronidase reaction product export Galantamine, no gene assigned.
- L-glutamate [extracellular space] + proton [extracellular space] <=> L-glutamate [cytosol] + proton [cytosol]. L-glutamate transport via proton symport, reversible, no gene assigned.
- ATP [cytosol] + Glycyl-L-asparagine [extracellular space] + Water [cytosol] => ADP [cytosol] + Glycyl-L-asparagine [cytosol] + proton [cytosol] + hydrogenphosphate [cytosol]. Glycyl-L-asparagine transport via ABC system, encoded by SAG0046_RS120285 or (SAG0046_RS0110885 or SAG0046_RS120295) or (SAG0046_RS120290 or SAG0046_RS118955) or (SAG0046_RS112730 or SAG0046_RS120305).
- ATP [cytosol] + Glycyl-L-aspartate [extracellular space] + Water [cytosol] => ADP [cytosol] + Glycyl-L-aspartate [cytosol] + proton [cytosol] + hydrogenphosphate [cytosol]. Glycyl-L-aspartate transport via ABC system, encoded by SAG0046_RS120285 or (SAG0046_RS0110885 or SAG0046_RS120295) or (SAG0046_RS120290 or SAG0046_RS118955) or (SAG0046_RS120305 or SAG0046_RS112730).
- ATP [cytosol] + glycine betaine [extracellular space] + Water [cytosol] => ADP [cytosol] + glycine betaine [cytosol] + proton [cytosol] + hydrogenphosphate [cytosol]. Glycine betaine transport via ABC system, encoded by (SAG0046_RS117360 and SAG0046_RS117360 and SAG0046_RS117355) or SAG0046_RS121190 or SAG0046_RS0110790 or SAG0046_RS117355.
- glycine betaine [extracellular space] + proton [extracellular space] <=> glycine betaine [cytosol] + proton [cytosol]. Glycine betaine transport via proton symport, reversible, encoded by SAG0046_RS113580.
- Glycerol 3-phosphate [extracellular space] + proton [extracellular space] => Glycerol 3-phosphate [cytosol] + proton [cytosol]. glycerol-3-phosphate transport in via proton symport irreversible, encoded by SAG0046_RS121100.
- ATP [cytosol] + Gly-Cys [extracellular space] + Water [cytosol] => ADP [cytosol] + Gly-Cys [cytosol] + proton [cytosol] + hydrogenphosphate [cytosol]. Gly-Cys ABC transporter, encoded by SAG0046_RS120285 or (SAG0046_RS0110885 or SAG0046_RS120295) or (SAG0046_RS118955 or SAG0046_RS120290) or (SAG0046_RS120305 or SAG0046_RS112730).
- Glycerol [cytosol] <=> Glycerol [extracellular space]. Glycerol Transport via Channel, encoded by SAG0046_RS118290 or SAG0046_RS114405.
- ATP [cytosol] + Glycyl-L-glutamine [extracellular space] + Water [cytosol] => ADP [cytosol] + Glycyl-L-glutamine [cytosol] + proton [cytosol] + hydrogenphosphate [cytosol]. Glycyl-L-glutamine transport via ABC system, encoded by SAG0046_RS120285 or (SAG0046_RS120295 or SAG0046_RS0110885) or (SAG0046_RS120290 or SAG0046_RS118955) or (SAG0046_RS120305 or SAG0046_RS112730).
- ATP [cytosol] + Glycyl-L-glutamate [extracellular space] + Water [cytosol] => ADP [cytosol] + Glycyl-L-glutamate [cytosol] + proton [cytosol] + hydrogenphosphate [cytosol]. Glycyl-L-glutamate transport via ABC system, encoded by SAG0046_RS120285 or (SAG0046_RS120295 or SAG0046_RS0110885) or (SAG0046_RS118955 or SAG0046_RS120290) or (SAG0046_RS112730 or SAG0046_RS120305).
- Glycylleucine [extracellular space] + proton [extracellular space] => Glycylleucine [cytosol] + proton [cytosol]. Transport of Glycylleucine by the Apical Pept1 Amino Acid Transporters, encoded by SAG0046_RS120285 or (SAG0046_RS120295 or SAG0046_RS0110885) or (SAG0046_RS118955 or SAG0046_RS120290) or (SAG0046_RS120305 or SAG0046_RS112730).
- ATP [cytosol] + Glycyl-L-methionine [extracellular space] + Water [cytosol] => ADP [cytosol] + Glycyl-L-methionine [cytosol] + proton [cytosol] + hydrogenphosphate [cytosol]. Glycyl-L-methionine transport via ABC system, encoded by SAG0046_RS120285 or (SAG0046_RS120295 or SAG0046_RS0110885) or (SAG0046_RS118955 or SAG0046_RS120290) or (SAG0046_RS112730 or SAG0046_RS120305).
- ATP [cytosol] + Glycylphenylalanine [extracellular space] + Water [cytosol] => ADP [cytosol] + Glycylphenylalanine [cytosol] + proton [cytosol] + hydrogenphosphate [cytosol]. Glycyl-L-phenylalanine transport via ABC system, encoded by SAG0046_RS120285 or (SAG0046_RS120295 or SAG0046_RS0110885) or (SAG0046_RS118955 or SAG0046_RS120290) or (SAG0046_RS120305 or SAG0046_RS112730).
- ATP [cytosol] + Glycylproline [extracellular space] + Water [cytosol] => ADP [cytosol] + Glycylproline [cytosol] + proton [cytosol] + hydrogenphosphate [cytosol]. Glycyl-L-proline transport via ABC system, encoded by SAG0046_RS120285 or (SAG0046_RS0110885 or SAG0046_RS120295) or (SAG0046_RS118955 or SAG0046_RS120290) or (SAG0046_RS120305 or SAG0046_RS112730).
- ATP [cytosol] + Glycyl-L-tyrosine [extracellular space] + Water [cytosol] => ADP [cytosol] + Glycyl-L-tyrosine [cytosol] + proton [cytosol] + hydrogenphosphate [cytosol]. Glycyl-L-tyrosine transport via ABC system, encoded by SAG0046_RS120285 or (SAG0046_RS120295 or SAG0046_RS0110885) or (SAG0046_RS120290 or SAG0046_RS118955) or (SAG0046_RS112730 or SAG0046_RS120305).
- Gemfibrozil 1-O-Beta-Glucuronide [extracellular space] => Gemfibrozil 1-O-Beta-Glucuronide [cytosol]. transport of D-Glucuronate Gemfibrozil 1-O-Beta-Glucuronide, encoded by 1154804.3.981_58.peg.
- M3 Glucuronide [extracellular space] => M3 Glucuronide [cytosol]. transport of D-Glucuronate M3 Glucuronide, encoded by 1154804.3.981_58.peg.
- Gemfibrozil M3 (Benzoic Acid Metabolite) [cytosol] => Gemfibrozil M3 (Benzoic Acid Metabolite) [extracellular space]. beta-glucuronidase reaction product export Gemfibrozil M3 (Benzoic Acid Metabolite), no gene assigned.
- M2 Glucuronide [extracellular space] => M2 Glucuronide [cytosol]. transport of D-Glucuronate M2 Glucuronide, encoded by 1154804.3.981_58.peg.
- Gemfibrozil M2 (Benzyl Alcohol Metabolite) [cytosol] => Gemfibrozil M2 (Benzyl Alcohol Metabolite) [extracellular space]. beta-glucuronidase reaction product export Gemfibrozil M2 (Benzyl Alcohol Metabolite), no gene assigned.
- M1 Glucuronide [extracellular space] => M1 Glucuronide [cytosol]. transport of D-Glucuronate M1 Glucuronide, encoded by 1154804.3.981_58.peg.
- Gemfibrozil M1 (4-Ring Hydroxylated Metabolite) [cytosol] => Gemfibrozil M1 (4-Ring Hydroxylated Metabolite) [extracellular space]. beta-glucuronidase reaction product export Gemfibrozil M1 (4-Ring Hydroxylated Metabolite), no gene assigned.
- Gemfibrozil [cytosol] => Gemfibrozil [extracellular space]. beta-glucuronidase reaction product export Gemfibrozil, no gene assigned.
- glucuronide-thiomethyl-acetaminophen conjugate [extracellular space] => glucuronide-thiomethyl-acetaminophen conjugate [cytosol]. transport of D-Glucuronate glucuronide-thiomethyl-acetaminophen conjugate, encoded by 1154804.3.981_58.peg.
- Water [extracellular space] <=> Water [cytosol]. H2O Transport via Diffusion, no gene assigned.
- ATP [cytosol] + Water [cytosol] + Protoheme [extracellular space] => ADP [cytosol] + proton [cytosol] + Protoheme [cytosol] + hydrogenphosphate [cytosol]. Heme transport via ABC system (EC 3.6.3.41), no gene assigned.
- L-histidine [cytosol] <=> L-histidine [extracellular space]. Transport of L-Histidine by Y+ Transporter, encoded by 1154804.3.475_16.peg.
- 4-Amino-5-hydroxymethyl-2-methylpyrimidine [extracellular space] + ATP [cytosol] + Water [cytosol] => 4-Amino-5-hydroxymethyl-2-methylpyrimidine [cytosol] + ADP [cytosol] + proton [cytosol] + hydrogenphosphate [cytosol]. Hydroxymethylpyrimidine transport via ABC, encoded by 1154804.3.233_26.peg or 1154804.3.234_29.peg or 1154804.3.235_28.peg.
- Hesperetin 3,7-Diglucuronide [extracellular space] => Hesperetin 3,7-Diglucuronide [cytosol]. transport of D-Glucuronate Hesperetin 3 7-Diglucuronide, encoded by 1154804.3.981_58.peg.
- Hesperetin 3-O-Glucuronide 7-Sulfate [extracellular space] => Hesperetin 3-O-Glucuronide 7-Sulfate [cytosol]. transport of D-Glucuronate Hesperetin 3-O-Glucuronide 7-Sulfate, encoded by 1154804.3.981_58.peg.
- Hesperetin 3-O-Sulfate [cytosol] => Hesperetin 3-O-Sulfate [extracellular space]. beta-glucuronidase reaction product export Hesperetin 3-O-Sulfate, no gene assigned.
- Hesperetin 7-O-Glucuronide 3-Sulfate [extracellular space] => Hesperetin 7-O-Glucuronide 3-Sulfate [cytosol]. transport of D-Glucuronate Hesperetin 7-O-Glucuronide 3-Sulfate, encoded by 1154804.3.981_58.peg.
- Hesperetin 7-O-Sulfate [cytosol] => Hesperetin 7-O-Sulfate [extracellular space]. beta-glucuronidase reaction product export Hesperetin 7-O-Sulfate, no gene assigned.
- Hesperetin [cytosol] => Hesperetin [extracellular space]. beta-glucuronidase reaction product export Hesperetin, no gene assigned.
- ibuprofen acyl glucuronide [extracellular space] => ibuprofen acyl glucuronide [cytosol]. transport of D-Glucuronate ibuprofen acyl glucuronide, encoded by 1154804.3.981_58.peg.
- ibuprofen-S [cytosol] => ibuprofen-S [extracellular space]. beta-glucuronidase reaction product export ibuprofen-S, no gene assigned.
- ATP [cytosol] + Water [cytosol] + L-isoleucine [extracellular space] => ADP [cytosol] + proton [cytosol] + L-isoleucine [cytosol] + hydrogenphosphate [cytosol]. L-isoleucine transport via ABC system, encoded by 1154804.3.721_24.peg or 1154804.3.722_25.peg or 1154804.3.723_26.peg or 1154804.3.724_23.peg or 1154804.3.725_22.peg.
- L-isoleucine [extracellular space] <=> L-isoleucine [cytosol]. Transport of L-Isoleucine  via Diffusion, encoded by 1154804.3.1189_29.peg.
- proton [extracellular space] + L-isoleucine [extracellular space] => proton [cytosol] + L-isoleucine [cytosol]. L isoleucine transport in via proton symport, encoded by SAG0046_RS119795 or SAG0046_RS117595.
- L-isoleucine [extracellular space] + Sodium [extracellular space] => L-isoleucine [cytosol] + Sodium [cytosol]. Transport of L-Isoleucine  via Sodium Symport, encoded by 1154804.3.776_27.peg.
- Indomethacin Glucuronide [extracellular space] => Indomethacin Glucuronide [cytosol]. transport of D-Glucuronate Indomethacin Glucuronide, encoded by 1154804.3.981_58.peg.
- Indomethacin [cytosol] => Indomethacin [extracellular space]. beta-glucuronidase reaction product export Indomethacin, no gene assigned.
- Indanyl Glucuronide M1 [extracellular space] => Indanyl Glucuronide M1 [cytosol]. transport of D-Glucuronate Indanyl Glucuronide M1, encoded by 1154804.3.981_58.peg.
- Indinavir [cytosol] => Indinavir [extracellular space]. beta-glucuronidase reaction product export Indinavir, no gene assigned.
- Isosorbide 5-Mononitrate 2-Beta-D-Glucuronide [extracellular space] => Isosorbide 5-Mononitrate 2-Beta-D-Glucuronide [cytosol]. transport of D-Glucuronate Isosorbide 5-Mononitrate 2-Beta-D-Glucuronide, encoded by 1154804.3.981_58.peg.
- Isosorbide 5-Mononitrate [cytosol] => Isosorbide 5-Mononitrate [extracellular space]. beta-glucuronidase reaction product export Isosorbide 5-Mononitrate, no gene assigned.
- Ketoprofen Glucuronide [extracellular space] => Ketoprofen Glucuronide [cytosol]. transport of D-Glucuronate Ketoprofen Glucuronide, encoded by 1154804.3.981_58.peg.
- Ketoprofen (2-(3-Benzoylphenyl)Propionic Acid) [cytosol] => Ketoprofen (2-(3-Benzoylphenyl)Propionic Acid) [extracellular space]. beta-glucuronidase reaction product export Ketoprofen (2-(3-Benzoylphenyl)Propionic Acid), no gene assigned.
- ATP [cytosol] + Water [cytosol] + L-leucine [extracellular space] => ADP [cytosol] + proton [cytosol] + L-leucine [cytosol] + hydrogenphosphate [cytosol]. L-leucine transport via ABC system, encoded by 1154804.3.721_24.peg or 1154804.3.722_25.peg or 1154804.3.723_26.peg or 1154804.3.724_23.peg or 1154804.3.725_22.peg.
- proton [extracellular space] + L-leucine [extracellular space] <=> proton [cytosol] + L-leucine [cytosol]. L-leucine reversible transport via proton symport, encoded by SAG0046_RS119795 or SAG0046_RS117595.
- L-leucine [extracellular space] + Sodium [extracellular space] => L-leucine [cytosol] + Sodium [cytosol]. Transport of L-Leucine via Sodium Symport, encoded by 1154804.3.776_27.peg.
- Losartan-E3174/ losartan-M6 [cytosol] => Losartan-E3174/ losartan-M6 [extracellular space]. beta-glucuronidase reaction product export Losartan-E3174/ losartan-M6, no gene assigned.
- Losartan-N1-glucuronide [extracellular space] => Losartan-N1-glucuronide [cytosol]. transport of D-Glucuronate Losartan-N1-glucuronide, encoded by 1154804.3.981_58.peg.
- Losartan-M4 (glucuronide derivative) [extracellular space] => Losartan-M4 (glucuronide derivative) [cytosol]. transport of D-Glucuronate Losartan-M4 (glucuronide derivative), encoded by 1154804.3.981_58.peg.
- Losartan-N2-glucuronide / Losartan-M7 [extracellular space] => Losartan-N2-glucuronide / Losartan-M7 [cytosol]. transport of D-Glucuronate Losartan-N2-glucuronide / Losartan-M7, encoded by 1154804.3.981_58.peg.
- Losartan [cytosol] => Losartan [extracellular space]. beta-glucuronidase reaction product export Losartan, no gene assigned.
- proton [extracellular space] + L-lysine [extracellular space] <=> proton [cytosol] + L-lysine [cytosol]. L-lysine reversible transport via proton symport, encoded by 1154804.3.2011_25.peg.
- proton [extracellular space] + L-lactate [extracellular space] <=> proton [cytosol] + L-lactate [cytosol]. L-Lactate Reversible Transport via Proton Symport, no gene assigned.
- ATP [cytosol] + Water [cytosol] + Maltohexaose [extracellular space] => ADP [cytosol] + proton [cytosol] + Maltohexaose [cytosol] + hydrogenphosphate [cytosol]. maltohexaose transport via ABC system, encoded by SAG0046_RS113245 or SAG0046_RS113240 or SAG0046_RS113250.
- ATP [cytosol] + Water [cytosol] + maltotriose [extracellular space] => ADP [cytosol] + proton [cytosol] + maltotriose [cytosol] + hydrogenphosphate [cytosol]. Maltotriose transport via ABC system (EC 3.6.3), encoded by unknown gene and SAG0046_RS113245 and SAG0046_RS113250 and SAG0046_RS113240.
- ATP [cytosol] + Water [cytosol] + Maltose [extracellular space] => ADP [cytosol] + proton [cytosol] + Maltose [cytosol] + hydrogenphosphate [cytosol]. maltose transport via ABC system (EC 3.6.3.19), encoded by SAG0046_RS115245 or (SAG0046_RS113250 and SAG0046_RS113240 and SAG0046_RS113245).
- Maltose [extracellular space] + Phosphoenolpyruvate [cytosol] => Maltose 6-phosphate [cytosol] + Pyruvate [cytosol]. maltose transport via PEP:Pyr PTS, encoded by unknown gene and SAG0046_RS115080 and SAG0046_RS115945 and SAG0046_RS115080.
- D-Mannose [extracellular space] + Phosphoenolpyruvate [cytosol] => D-Mannose 6-phosphate [cytosol] + Pyruvate [cytosol]. D-mannose transport via PEP:Pyr PTS, encoded by (SAG0046_RS115130 or SAG0046_RS119440) or (SAG0046_RS119450 and unknown gene and SAG0046_RS119450 and SAG0046_RS119445 and SAG0046_RS115945).
- Midazolam-Glucuronide [extracellular space] => Midazolam-Glucuronide [cytosol]. transport of D-Glucuronate Midazolam-glucuronide, encoded by 1154804.3.981_58.peg.
- Midazolam Glucuronide [extracellular space] => Midazolam Glucuronide [cytosol]. transport of D-Glucuronate Midazolam Glucuronide, encoded by 1154804.3.981_58.peg.
- Midazolam [cytosol] => Midazolam [extracellular space]. beta-glucuronidase reaction product export Midazolam, no gene assigned.
- ATP [cytosol] + Water [cytosol] + L-methionyl-L-alanine [extracellular space] => ADP [cytosol] + proton [cytosol] + L-methionyl-L-alanine [cytosol] + hydrogenphosphate [cytosol]. L-methionyl-L-alanine transport via ABC system, encoded by SAG0046_RS120285 or (SAG0046_RS0110885 or SAG0046_RS120295) or (SAG0046_RS120290 or SAG0046_RS118955) or (SAG0046_RS112730 or SAG0046_RS120305).
- ATP [cytosol] + Water [cytosol] + D-Methionine [extracellular space] => ADP [cytosol] + proton [cytosol] + D-Methionine [cytosol] + hydrogenphosphate [cytosol]. D-methionine transport via ABC system, encoded by unknown gene and (QOR44_RS03705 [WP_000735512.1] or SAG0046_RS114450 or SAG0046_RS115725 or SAG0046_RS112770) and (SAG0046_RS115720 or SAG0046_RS114465).
- ATP [cytosol] + Water [cytosol] + L-Methionine Sulfoxide [extracellular space] => ADP [cytosol] + proton [cytosol] + L-Methionine Sulfoxide [cytosol] + hydrogenphosphate [cytosol]. L-methionine S-oxide transport via ABC system, encoded by (SAG0046_RS115720 or SAG0046_RS114465) and unknown gene and (QOR44_RS03705 [WP_000735512.1] or SAG0046_RS114450 or SAG0046_RS112770 or SAG0046_RS115725).
- ATP [cytosol] + Water [cytosol] + L-methionine-R-sulfoxide [extracellular space] => ADP [cytosol] + proton [cytosol] + L-methionine-R-sulfoxide [cytosol] + hydrogenphosphate [cytosol]. L-methionine R-oxide transport via ABC system, encoded by (SAG0046_RS112770 or SAG0046_RS115725 or QOR44_RS03705 [WP_000735512.1] or SAG0046_RS114450) and unknown gene and (SAG0046_RS115720 or SAG0046_RS114465).
- ATP [cytosol] + Water [cytosol] + L-methionine [extracellular space] => ADP [cytosol] + proton [cytosol] + L-methionine [cytosol] + hydrogenphosphate [cytosol]. L-methionine transport via ABC system, encoded by 1154804.3.1164_25.peg or 1154804.3.1165_24.peg or 1154804.3.1772_25.peg or 1154804.3.312_23.peg or 1154804.3.632_23.peg or 1154804.3.772_28.peg or 1154804.3.773_27.peg or 1154804.3.774_26.peg.
- Misonidazole Glucuronide [extracellular space] => Misonidazole Glucuronide [cytosol]. transport of D-Glucuronate Misonidazole Glucuronide, encoded by 1154804.3.981_58.peg.
- Misonidazole [cytosol] => Misonidazole [extracellular space]. beta-glucuronidase reaction product export Misonidazole, no gene assigned.
- Menaquinone 7 [extracellular space] => Menaquinone 7 [cytosol]. Menaquinone secretion (menaquinone 7), no gene assigned.
- D-Mannitol [extracellular space] + Phosphoenolpyruvate [cytosol] => D-Mannitol 1-phosphate [cytosol] + Pyruvate [cytosol]. mannitol transport via PEP:Pyr PTS, encoded by unknown genes and SAG0046_RS115945.
- ATP [cytosol] + Water [cytosol] + Mn2+ [extracellular space] => ADP [cytosol] + proton [cytosol] + Mn2+ [cytosol] + hydrogenphosphate [cytosol]. manganese transport via ABC system (EC 3.6.3.35), encoded by SAG0046_RS118890 and unknown gene and SAG0046_RS118895 and SAG0046_RS118885.
- proton [extracellular space] + Mn2+ [extracellular space] => proton [cytosol] + Mn2+ [cytosol]. manganese transport in via proton symport, encoded by SAG0046_RS116815.
- Morphine 3-Glucuronide [extracellular space] => Morphine 3-Glucuronide [cytosol]. transport of D-Glucuronate Morphine 3-Glucuronide, encoded by 1154804.3.981_58.peg.
- Morphine 6-Glucuronide [extracellular space] => Morphine 6-Glucuronide [cytosol]. transport of D-Glucuronate Morphine 6-Glucuronide, encoded by 1154804.3.981_58.peg.
- Morphine [cytosol] => Morphine [extracellular space]. beta-glucuronidase reaction product export Morphine, no gene assigned.
- Metronidazole Beta-D-Glucuronide [extracellular space] => Metronidazole Beta-D-Glucuronide [cytosol]. transport of D-Glucuronate Metronidazole Beta-D-Glucuronide, encoded by 1154804.3.981_58.peg.
- Metronidazole [cytosol] => Metronidazole [extracellular space]. beta-glucuronidase reaction product export Metronidazole, no gene assigned.
- ATP [cytosol] + Water [cytosol] + Nicotinate [extracellular space] => ADP [cytosol] + proton [cytosol] + Nicotinate [cytosol] + hydrogenphosphate [cytosol]. Nicotinic acid transport in via ABC transporter, encoded by 1154804.3.744.peg.